Cardiolipin Biosynthesis CL(8:0/12:0/12:0/24:0) (SMP0304891)

Organism: Mus musculus
Category: Metabolite Pathway / Metabolic

Description:
Cardiolipin (CL) is an important component of the inner mitochondrial membrane where it constitutes about 20% of the total lipid composition. It is essential for the optimal function of numerous enzymes that are involved in mitochondrial energy metabolism (Wikipedia). Cardiolipin biosynthesis occurs mainly in the mitochondria, but there also exists an alternative synthesis route for CDP-diacylglycerol that takes place in the endoplasmic reticulum. This second route may supplement this pathway. All membrane-localized enzymes are coloured dark green in the image. First, dihydroxyacetone phosphate (or glycerone phosphate) from glycolysis is used by the cytosolic enzyme glycerol-3-phosphate dehydrogenase [NAD(+)] to synthesize sn-glycerol 3-phosphate. Second, the mitochondrial outer membrane enzyme glycerol-3-phosphate acyltransferase esterifies an acyl-group to the sn-1 position of sn-glycerol 3-phosphate to form 1-acyl-sn-glycerol 3-phosphate (lysophosphatidic acid or LPA). Third, the enzyme 1-acyl-sn-glycerol-3-phosphate acyltransferase converts LPA into phosphatidic acid (PA or 1,2-diacyl-sn-glycerol 3-phosphate) by esterifying an acyl-group to the sn-2 position of the glycerol backbone. PA is then transferred to the inner mitochondrial membrane to continue cardiolipin synthesis. Fourth, magnesium-dependent phosphatidate cytidylyltransferase catalyzes the conversion of PA into CDP-diacylglycerol. Fifth, CDP-diacylglycerol--glycerol-3-phosphate 3-phosphatidyltransferase synthesizes phosphatidylglycerophosphate (PGP). Sixth, phosphatidylglycerophosphatase and protein-tyrosine phosphatase dephosphorylates PGP to form phosphatidylglycerol (PG). Last, cardiolipin synthase catalyzes the synthesis of cardiolipin by transferring a phosphatidyl group from a second CDP-diacylglycerol to PG. It requires a divalent metal cation cofactor.

References:
PMID 3027100, PMID 3755721, PMID 3015943, PMID 1721057, PMID 16682971, PMID 16141072